One subsystem of e_coli_core_EB (brsynth/AMN_refactor), a genome-scale metabolic model of Escherichia coli str. K-12 substr. MG1655: 5 reactions and 14 genes.
The model file names no subsystems; reactions are grouped by the subsystem or pathway that their identifiers have in BiGG, VMH, KEGG or MetaCyc, so a group may be only a fragment of its pathway.

reaction | equation | compartment | EC | gene rule | PMID
Formate transport in via proton symport | Formate [extracellular space] + H+ [extracellular space] -> Formate [cytosol] + H+ [cytosol] | several | - | focA or focB | -
D-glucose transport via PEP:Pyr PTS | D-Glucose [extracellular space] + Phosphoenolpyruvate [cytosol] -> D-Glucose 6-phosphate [cytosol] + Pyruvate [cytosol] | several | - | (crr and ptsG and ptsH and ptsI) or (manX and manY and manZ and ptsH and ptsI) or (crr and malX and ptsH and ptsI) | -
L-glutamine transport via ABC system | ATP [cytosol] + L-Glutamine [extracellular space] + H2O [cytosol] -> ADP [cytosol] + L-Glutamine [cytosol] + H+ [cytosol] + Phosphate [cytosol] | several | 3.6.3.21 | glnH and glnP and glnQ | -
L glutamate transport via proton symport  reversible | L-Glutamate [extracellular space] + H+ [extracellular space] -> L-Glutamate [cytosol] + H+ [cytosol] | several | - | gltP | -
L glutamate transport via proton symport  reversible | L-Glutamate [cytosol] + H+ [cytosol] -> L-Glutamate [extracellular space] + H+ [extracellular space] | several | - | - | -

Subsystem: Transport